Alanine and aspartate metabolism in Clostridium perfringens NCTC 8239
Subsystem of AGORA2 Clostridium perfringens NCTC 8239, a genome-scale metabolic model of Clostridium perfringens NCTC 8239, version 2.01. It holds 9 reactions and 18 genes.

reaction | equation | compartment | EC | gene rule | PMID
AGTi: Alanine glyoxylate aminotransferase (irreversible) | L-alanine + glyoxylate => Glycine + Pyruvate | cytosol | 2.6.1.44 | AC7_RS11690 and unknown gene | -
ALAR: Alanine Racemase | L-alanine <=> D-alanine | cytosol | 5.1.1.1 | WP_003455853.1 or AC7_RS10145 or WP_003472320.1 or AC7_RS04185 | -
ALAALA: D-alanine--D-alanine ligase (EC 6.3.2.4) | 2 D-alanine + ATP => ADP + D-Alanyl-D-alanine + H+ + phosphate | cytosol | 6.3.2.4 | - | -
NACASPAH: N-Acetyl-L-Aspartate Amidohydrolase | N-acetyl-L-aspartate(2-) + H2O => Acetate + L-aspartate | cytosol | 3.5.1.15 | AC7_RS04605 | -
ARGSS: Argininosuccinate Synthase | L-aspartate + ATP + L-citrulline => AMP + N(omega)-(L-Arginino)succinate + H+ + Diphosphate | cytosol | 6.3.4.5 | AC7_RS08700 or WP_003471912.1 | -
ARGSL: Argininosuccinate Lyase | N(omega)-(L-Arginino)succinate <=> L-arginine + Fumarate | cytosol | 4.3.2.1 | WP_003471909.1 or AC7_RS08705 | -
ASNS2: asparagine synthetase | L-aspartate + ATP + Ammonium => AMP + L-asparagine + H+ + Diphosphate | cytosol | 6.3.1.1 | AC7_RS00950 | -
r0127: L-Asparagine Amidohydrolase / Cyanoamino Acid Metabolism / Nitrogen Metabolism Ec:3.5.1.1 Ec:3.5.1.38 | L-asparagine + H2O => L-aspartate + Ammonium | cytosol | 3.5.1.38 | AC7_RS08040 or I6G60_RS06580 | -
ASPTA: Aspartate Transaminase | 2-Oxoglutarate + L-aspartate <=> L-glutamate + Oxaloacetate | cytosol | 2.6.1.1 | AC7_RS05615 or WP_003470739.1 or WP_003471672.1 or AC7_RS00850 or AC7_RS07635 | -